ModelinRefCondition_dgdg180_c (bgoli/cbmpy-dev): Photosynthesis
Organism: an organism or community that the file does not name
11 reactions.
The model file names no subsystems; reactions are grouped by the subsystem or pathway that their identifiers have in BiGG, VMH, KEGG or MetaCyc, so a group may be only a fragment of its pathway.

1. Mehler reaction, EC 1.6.3.2
   H+ + 0.5 O2 + NADPH -> H2O + NADP+  (cytosol)

2. photosystem I (ferrocytochrome)
   2 Ferrocytochrome c6 [thylakoid lumen] + 2 Oxidized ferredoxin [cytosol] + 2 Photon [cytosol] -> 2 Ferricytochrome c6 [thylakoid lumen] + 2 Reduced ferredoxin [cytosol]

3. ferredoxin---NADP+ reductase, EC 1.18.1.2
   H+ + NADP+ + 2 Reduced ferredoxin <-> NADPH + 2 Oxidized ferredoxin  (cytosol)

4. photosystem I (plastocyanin)
   2 Plastocyanin(Cu+) [thylakoid lumen] + 2 Oxidized ferredoxin [cytosol] + 2 Photon [cytosol] -> 2 Plastocyanin(Cu2+) [thylakoid lumen] + 2 Reduced ferredoxin [cytosol]

5. Cyclic Electron Flow
   2 H+ [cytosol] + Plastoquinone [thylakoid lumen] + 2 Reduced ferredoxin [cytosol] -> Plastoquinol [thylakoid lumen] + 2 Oxidized ferredoxin [cytosol]

6. cytochrome oxidase bd (plastocianine-8_ 2 protons) (lumen)
   Plastoquinol + 0.5 O2 -> Plastoquinone + H2O  (thylakoid lumen)

7. photosystem II
   2 H+ [cytosol] + Plastoquinone [thylakoid lumen] + H2O [thylakoid lumen] + 2 Photon [cytosol] -> 2 H+ [thylakoid lumen] + Plastoquinol [thylakoid lumen] + 0.5 O2 [thylakoid lumen]

8. cytochrome b6/f complex
   2 H+ [cytosol] + Plastoquinol [thylakoid lumen] + 2 Plastocyanin(Cu2+) [thylakoid lumen] -> 4 H+ [thylakoid lumen] + Plastoquinone [thylakoid lumen] + 2 Plastocyanin(Cu+) [thylakoid lumen]

9. cytochrome c oxidase, synechocystis (2 protons)
   4 H+ [cytosol] + 2 Plastocyanin(Cu+) [thylakoid lumen] + 0.5 O2 [thylakoid lumen] -> 2 H+ [thylakoid lumen] + 2 Plastocyanin(Cu2+) [thylakoid lumen] + H2O [thylakoid lumen]

10. cytochrome b6/f complex
   2 H+ [cytosol] + 2 Ferricytochrome c6 [thylakoid lumen] + Plastoquinol [thylakoid lumen] -> 4 H+ [thylakoid lumen] + 2 Ferrocytochrome c6 [thylakoid lumen] + Plastoquinone [thylakoid lumen]

11. cytochrome c oxidase, synechocystis (2 protons)
   4 H+ [cytosol] + 2 Ferrocytochrome c6 [thylakoid lumen] + 0.5 O2 [thylakoid lumen] -> 2 H+ [thylakoid lumen] + 2 Ferricytochrome c6 [thylakoid lumen] + H2O [thylakoid lumen]